A KEGG organism pathway
Organism: Mycobacterium tuberculosis EAI5 (Prokaryotes > Bacteria > Actinomycetota > Mycobacterium)
The steps and any description are KEGG's general ones. This genome's genes are matched to them by orthology.

## Reactions
- 1,2-Dichloroethane => 2-Chloroethanol. 1,2-Dichloroethane + H2O <=> 2-Chloroethanol + Hydrochloric acid (R05284, EC 3.8.1.5). Catalysed by haloalkane dehalogenase: M943_13330, M943_11855, M943_09525.
- Chloroacetaldehyde => Chloroacetic acid. Chloroacetaldehyde + NAD+ + H2O <=> Chloroacetic acid + NADH + H+ (R05286, EC 1.2.1.3). Catalysed by aldehyde dehydrogenase (NAD+): M943_04020, M943_01185, M943_00805.
- trans-1,3-Dichloropropene => trans-3-Chloro-2-propene-1-ol. trans-1,3-Dichloropropene + H2O <=> trans-3-Chloro-2-propene-1-ol + Hydrochloric acid (R05367, EC 3.8.1.5). Catalysed by haloalkane dehalogenase: M943_13330, M943_11855, M943_09525.
- trans-3-Chloro-2-propene-1-ol => trans-3-Chloroallyl aldehyde. trans-3-Chloro-2-propene-1-ol + NAD+ <=> trans-3-Chloroallyl aldehyde + NADH + H+ (R05233, EC 1.1.1.1). Catalysed by alcohol dehydrogenase: M943_00890, M943_08005; S-(hydroxymethyl)glutathione dehydrogenase / alcohol dehydrogenase: M943_03985; alcohol dehydrogenase, propanol-preferring: M943_09675.
- trans-3-Chloroallyl aldehyde => trans-3-Chloroacrylic acid. trans-3-Chloroallyl aldehyde + H2O <=> trans-3-Chloroacrylic acid + 2 H+ (R05237, EC 1.2.1.3). Catalysed by aldehyde dehydrogenase (NAD+): M943_04020, M943_01185, M943_00805.
- cis-1,3-Dichloropropene => cis-3-Chloro-2-propene-1-ol. cis-1,3-Dichloropropene + H2O <=> cis-3-Chloro-2-propene-1-ol + Hydrochloric acid (R05368, EC 3.8.1.5). Catalysed by haloalkane dehalogenase: M943_13330, M943_11855, M943_09525.
- cis-3-Chloro-2-propene-1-ol => cis-3-Chloroallyl aldehyde. cis-3-Chloro-2-propene-1-ol + NAD+ <=> cis-3-Chloroallyl aldehyde + NADH + H+ (R05234, EC 1.1.1.1). Catalysed by alcohol dehydrogenase: M943_00890, M943_08005; S-(hydroxymethyl)glutathione dehydrogenase / alcohol dehydrogenase: M943_03985; alcohol dehydrogenase, propanol-preferring: M943_09675.
- cis-3-Chloroallyl aldehyde => cis-3-Chloroacrylic acid. cis-3-Chloroallyl aldehyde + H2O <=> cis-3-Chloroacrylic acid + 2 H+ (R05238, EC 1.2.1.3). Catalysed by aldehyde dehydrogenase (NAD+): M943_04020, M943_01185, M943_00805.

The pathway described above: Chloroalkane and chloroalkene degradation - Mycobacterium tuberculosis EAI5
KEGG pathway mtx00625
Class: Metabolism > Xenobiotics biodegradation and metabolism
